One subsystem of SRR9205701.asm1 (Gibbons-Lab/2021_microbiome_course_data), a genome-scale metabolic model of an organism or community that the file does not name: 4 reactions and 3 genes.
The model file names no subsystems; reactions are grouped by the subsystem or pathway that their identifiers have in BiGG, VMH, KEGG or MetaCyc, so a group may be only a fragment of its pathway.

reaction | equation | compartment | EC | gene rule | PMID
Se-Adenosylselenohomocysteine hydrolase | H2O + Se-Adenosylselenohomocysteine -> Adenosine + Selenohomocysteine | cytosol | 3.3.1.1 | k141_9_9 | -
Se-Adenosylselenohomocysteine hydrolase | H2O + Se-Adenosylselenohomocysteine <-> Adenosine + Selenohomocysteine | cytosol | 3.3.1.1 | k141_9_9 | -
O3-Acetyl-L-serine acetate-lyase (adding hydrogen sulfide), cytosol | O-Acetyl-L-serine + Selenide -> Acetate + Selenocysteine | cytosol | 2.5.1.47 | k141_21_123 | -
Selenocysteine lyase (nadph) | NADPH + Selenocysteine -> L-Alanine + NADP+ + Selenide | cytosol | - | k141_48_8 | -

Subsystem: Selenoamino acid metabolism